Fatty acid degradation - Salmonella enterica subsp. enterica serovar Typhimurium D23580
KEGG pathway sev00071
Organism: Salmonella enterica subsp. enterica serovar Typhimurium D23580 (Prokaryotes > Bacteria > Enterobacteria > Salmonella)
Derived from the reference map by orthology, which does not show that the pathway is active here.
Only part of this genome's gene assignments is listed here.
Class: Metabolism > Lipid metabolism

## beta-Oxidation (module M00087, complete in this genome)
Step 1: Palmitoyl-CoA => trans-Hexadec-2-enoyl-CoA. Palmitoyl-CoA + FAD <=> trans-Hexadec-2-enoyl-CoA + FADH2 (R01279, EC 1.3.8.7). Catalysed by acyl-CoA dehydrogenase: STMMW_09081.
Step 2: trans-Hexadec-2-enoyl-CoA <=> (S)-3-Hydroxyhexadecanoyl-CoA. (S)-3-Hydroxyhexadecanoyl-CoA <=> trans-Hexadec-2-enoyl-CoA + H2O (R04738, EC 4.2.1.17). Catalysed by 3-hydroxyacyl-CoA dehydrogenase / enoyl-CoA hydratase / 3-hydroxybutyryl-CoA epimerase: STMMW_24101; 3-hydroxyacyl-CoA dehydrogenase / enoyl-CoA hydratase / 3-hydroxybutyryl-CoA epimerase / enoyl-CoA isomerase: STMMW_39531.
Step 3: (S)-3-Hydroxyhexadecanoyl-CoA <=> 3-Oxopalmitoyl-CoA. (S)-3-Hydroxyhexadecanoyl-CoA + NAD+ <=> 3-Oxopalmitoyl-CoA + NADH + H+ (R04737, EC 1.1.1.35). Catalysed by 3-hydroxyacyl-CoA dehydrogenase / enoyl-CoA hydratase / 3-hydroxybutyryl-CoA epimerase: STMMW_24101; 3-hydroxyacyl-CoA dehydrogenase / enoyl-CoA hydratase / 3-hydroxybutyryl-CoA epimerase / enoyl-CoA isomerase: STMMW_39531.
Step 4: 3-Oxopalmitoyl-CoA <=> Tetradecanoyl-CoA + Acetyl-CoA. Tetradecanoyl-CoA + Acetyl-CoA <=> CoA + 3-Oxopalmitoyl-CoA (R03991, EC 2.3.1.16). Catalysed by acetyl-CoA acyltransferase: STMMW_24111, STMMW_39521.
Step 5: Tetradecanoyl-CoA => trans-Tetradec-2-enoyl-CoA. Tetradecanoyl-CoA + FAD <=> trans-Tetradec-2-enoyl-CoA + FADH2 (R03990, EC 1.3.8.7). Catalysed by acyl-CoA dehydrogenase: STMMW_09081.
Step 6: trans-Tetradec-2-enoyl-CoA <=> (S)-3-Hydroxytetradecanoyl-CoA. (S)-3-Hydroxytetradecanoyl-CoA <=> trans-Tetradec-2-enoyl-CoA + H2O (R04740, EC 4.2.1.17). Catalysed by 3-hydroxyacyl-CoA dehydrogenase / enoyl-CoA hydratase / 3-hydroxybutyryl-CoA epimerase: STMMW_24101; 3-hydroxyacyl-CoA dehydrogenase / enoyl-CoA hydratase / 3-hydroxybutyryl-CoA epimerase / enoyl-CoA isomerase: STMMW_39531.
Step 7: (S)-3-Hydroxytetradecanoyl-CoA <=> 3-Oxotetradecanoyl-CoA. (S)-3-Hydroxytetradecanoyl-CoA + NAD+ <=> 3-Oxotetradecanoyl-CoA + NADH (R04739, EC 1.1.1.35). Catalysed by 3-hydroxyacyl-CoA dehydrogenase / enoyl-CoA hydratase / 3-hydroxybutyryl-CoA epimerase: STMMW_24101; 3-hydroxyacyl-CoA dehydrogenase / enoyl-CoA hydratase / 3-hydroxybutyryl-CoA epimerase / enoyl-CoA isomerase: STMMW_39531.
Step 8: 3-Oxotetradecanoyl-CoA <=> Lauroyl-CoA + Acetyl-CoA. Lauroyl-CoA + Acetyl-CoA <=> CoA + 3-Oxotetradecanoyl-CoA (R03858, EC 2.3.1.16). Catalysed by acetyl-CoA acyltransferase: STMMW_24111, STMMW_39521.
Step 9: Lauroyl-CoA => 2-trans-Dodecenoyl-CoA. Lauroyl-CoA + FAD <=> 2-trans-Dodecenoyl-CoA + FADH2 (R03857, EC 1.3.8.7). Catalysed by acyl-CoA dehydrogenase: STMMW_09081.
Step 10: 2-trans-Dodecenoyl-CoA <=> (S)-3-Hydroxydodecanoyl-CoA. (S)-3-Hydroxydodecanoyl-CoA <=> 2-trans-Dodecenoyl-CoA + H2O (R04170, EC 4.2.1.17). Catalysed by 3-hydroxyacyl-CoA dehydrogenase / enoyl-CoA hydratase / 3-hydroxybutyryl-CoA epimerase: STMMW_24101; 3-hydroxyacyl-CoA dehydrogenase / enoyl-CoA hydratase / 3-hydroxybutyryl-CoA epimerase / enoyl-CoA isomerase: STMMW_39531.
Step 11: (S)-3-Hydroxydodecanoyl-CoA <=> 3-Oxododecanoyl-CoA. (S)-3-Hydroxydodecanoyl-CoA + NAD+ <=> 3-Oxododecanoyl-CoA + NADH + H+ (R04741, EC 1.1.1.35). Catalysed by 3-hydroxyacyl-CoA dehydrogenase / enoyl-CoA hydratase / 3-hydroxybutyryl-CoA epimerase: STMMW_24101; 3-hydroxyacyl-CoA dehydrogenase / enoyl-CoA hydratase / 3-hydroxybutyryl-CoA epimerase / enoyl-CoA isomerase: STMMW_39531.
Step 12: 3-Oxododecanoyl-CoA <=> Decanoyl-CoA + Acetyl-CoA. Decanoyl-CoA + Acetyl-CoA <=> CoA + 3-Oxododecanoyl-CoA (R04742, EC 2.3.1.16). Catalysed by acetyl-CoA acyltransferase: STMMW_24111, STMMW_39521.
Step 13: Decanoyl-CoA => trans-Dec-2-enoyl-CoA. Decanoyl-CoA + FAD <=> trans-Dec-2-enoyl-CoA + FADH2 (R04754, EC 1.3.8.7). Catalysed by acyl-CoA dehydrogenase: STMMW_09081.
Step 14: trans-Dec-2-enoyl-CoA <=> (S)-Hydroxydecanoyl-CoA. (S)-Hydroxydecanoyl-CoA <=> trans-Dec-2-enoyl-CoA + H2O (R04744, EC 4.2.1.17). Catalysed by 3-hydroxyacyl-CoA dehydrogenase / enoyl-CoA hydratase / 3-hydroxybutyryl-CoA epimerase: STMMW_24101; 3-hydroxyacyl-CoA dehydrogenase / enoyl-CoA hydratase / 3-hydroxybutyryl-CoA epimerase / enoyl-CoA isomerase: STMMW_39531.
Step 15: (S)-Hydroxydecanoyl-CoA <=> 3-Oxodecanoyl-CoA. Reaction R04743.
Step 16: 3-Oxodecanoyl-CoA <=> Octanoyl-CoA + Acetyl-CoA. Octanoyl-CoA + Acetyl-CoA <=> CoA + 3-Oxodecanoyl-CoA (R03778, EC 2.3.1.16). Catalysed by acetyl-CoA acyltransferase: STMMW_24111, STMMW_39521.
Step 17: Octanoyl-CoA => trans-Oct-2-enoyl-CoA. Octanoyl-CoA + FAD <=> trans-Oct-2-enoyl-CoA + FADH2 (R03777, EC 1.3.8.7). Catalysed by acyl-CoA dehydrogenase: STMMW_09081.
Step 18: trans-Oct-2-enoyl-CoA <=> (S)-3-Hydroxyoctanoyl-CoA. (S)-3-Hydroxyoctanoyl-CoA <=> trans-Oct-2-enoyl-CoA + H2O (R04746, EC 4.2.1.17). Catalysed by 3-hydroxyacyl-CoA dehydrogenase / enoyl-CoA hydratase / 3-hydroxybutyryl-CoA epimerase: STMMW_24101; 3-hydroxyacyl-CoA dehydrogenase / enoyl-CoA hydratase / 3-hydroxybutyryl-CoA epimerase / enoyl-CoA isomerase: STMMW_39531.
Step 19: (S)-3-Hydroxyoctanoyl-CoA <=> 3-Oxooctanoyl-CoA. (S)-3-Hydroxyoctanoyl-CoA + NAD+ <=> 3-Oxooctanoyl-CoA + NADH + H+ (R04745, EC 1.1.1.35). Catalysed by 3-hydroxyacyl-CoA dehydrogenase / enoyl-CoA hydratase / 3-hydroxybutyryl-CoA epimerase: STMMW_24101; 3-hydroxyacyl-CoA dehydrogenase / enoyl-CoA hydratase / 3-hydroxybutyryl-CoA epimerase / enoyl-CoA isomerase: STMMW_39531.
Step 20: 3-Oxooctanoyl-CoA <=> Hexanoyl-CoA + Acetyl-CoA. Hexanoyl-CoA + Acetyl-CoA <=> CoA + 3-Oxooctanoyl-CoA (R04747, EC 2.3.1.16). Catalysed by acetyl-CoA acyltransferase: STMMW_24111, STMMW_39521.
Step 21: Hexanoyl-CoA => trans-Hex-2-enoyl-CoA. Hexanoyl-CoA + FAD <=> trans-Hex-2-enoyl-CoA + FADH2 (R04751, EC 1.3.8.7). Catalysed by acyl-CoA dehydrogenase: STMMW_09081.
Step 22: trans-Hex-2-enoyl-CoA <=> (S)-Hydroxyhexanoyl-CoA. (S)-Hydroxyhexanoyl-CoA <=> trans-Hex-2-enoyl-CoA + H2O (R04749, EC 4.2.1.17). Catalysed by 3-hydroxyacyl-CoA dehydrogenase / enoyl-CoA hydratase / 3-hydroxybutyryl-CoA epimerase: STMMW_24101; 3-hydroxyacyl-CoA dehydrogenase / enoyl-CoA hydratase / 3-hydroxybutyryl-CoA epimerase / enoyl-CoA isomerase: STMMW_39531.
Step 23: (S)-Hydroxyhexanoyl-CoA <=> 3-Oxohexanoyl-CoA. (S)-Hydroxyhexanoyl-CoA + NAD+ <=> 3-Oxohexanoyl-CoA + NADH + H+ (R04748, EC 1.1.1.35). Catalysed by 3-hydroxyacyl-CoA dehydrogenase / enoyl-CoA hydratase / 3-hydroxybutyryl-CoA epimerase: STMMW_24101; 3-hydroxyacyl-CoA dehydrogenase / enoyl-CoA hydratase / 3-hydroxybutyryl-CoA epimerase / enoyl-CoA isomerase: STMMW_39531.
Step 24: 3-Oxohexanoyl-CoA <=> Butanoyl-CoA + Acetyl-CoA. Acetyl-CoA + Butanoyl-CoA <=> CoA + 3-Oxohexanoyl-CoA (R01177, EC 2.3.1.16, 2.3.1.9). Catalysed by acetyl-CoA C-acetyltransferase: STMMW_29811; acetyl-CoA acyltransferase: STMMW_24111, STMMW_39521.
Step 25: Butanoyl-CoA => Crotonoyl-CoA. Butanoyl-CoA + FAD <=> FADH2 + Crotonoyl-CoA (R01175, EC 1.3.8.7). Catalysed by acyl-CoA dehydrogenase: STMMW_09081.
Step 26: Crotonoyl-CoA <=> (S)-3-Hydroxybutanoyl-CoA. (S)-3-Hydroxybutanoyl-CoA <=> Crotonoyl-CoA + H2O (R03026, EC 4.2.1.17). Catalysed by 3-hydroxyacyl-CoA dehydrogenase / enoyl-CoA hydratase / 3-hydroxybutyryl-CoA epimerase: STMMW_24101; 3-hydroxyacyl-CoA dehydrogenase / enoyl-CoA hydratase / 3-hydroxybutyryl-CoA epimerase / enoyl-CoA isomerase: STMMW_39531.
Step 27: (S)-3-Hydroxybutanoyl-CoA <=> Acetoacetyl-CoA. (S)-3-Hydroxybutanoyl-CoA + NAD+ <=> Acetoacetyl-CoA + NADH + H+ (R01975, EC 1.1.1.35). Catalysed by 3-hydroxyacyl-CoA dehydrogenase / enoyl-CoA hydratase / 3-hydroxybutyryl-CoA epimerase: STMMW_24101; 3-hydroxyacyl-CoA dehydrogenase / enoyl-CoA hydratase / 3-hydroxybutyryl-CoA epimerase / enoyl-CoA isomerase: STMMW_39531.
Step 28: Acetoacetyl-CoA <=> Acetyl-CoA. 2 Acetyl-CoA <=> CoA + Acetoacetyl-CoA (R00238, EC 2.3.1.16, 2.3.1.9). Catalysed by acetyl-CoA C-acetyltransferase: STMMW_29811; acetyl-CoA acyltransferase: STMMW_24111, STMMW_39521.

## Further reactions
* Hexadecanoic acid <=> Palmitoyl-CoA. ATP + Hexadecanoic acid + CoA <=> AMP + Palmitoyl-CoA + Diphosphate (R01280, EC 6.2.1.3). Catalysed by long-chain-fatty-acid---CoA ligase: STMMW_18101.
* (S)-3-Hydroxybutanoyl-CoA <=> (R)-3-Hydroxybutanoyl-CoA (R03276, EC 5.1.2.3). Catalysed by 3-hydroxyacyl-CoA dehydrogenase / enoyl-CoA hydratase / 3-hydroxybutyryl-CoA epimerase: STMMW_24101; 3-hydroxyacyl-CoA dehydrogenase / enoyl-CoA hydratase / 3-hydroxybutyryl-CoA epimerase / enoyl-CoA isomerase: STMMW_39531.
* Acyl-carrier protein + Long-chain fatty acid <=> Long-chain acyl-[acyl-carrier protein]. ATP + Long-chain fatty acid + Acyl-carrier protein <=> AMP + Diphosphate + Long-chain acyl-[acyl-carrier protein] (R01406, EC 6.2.1.20). Catalysed by acyl-[acyl-carrier-protein]-phospholipid O-acyltransferase / long-chain-fatty-acid--[acyl-carrier-protein] ligase: STMMW_29711.
* cis,cis-3,6-Dodecadienoyl-CoA <=> trans,cis-Lauro-2,6-dienoyl-CoA (R04756, EC 5.3.3.8). Catalysed by 3-hydroxyacyl-CoA dehydrogenase / enoyl-CoA hydratase / 3-hydroxybutyryl-CoA epimerase / enoyl-CoA isomerase: STMMW_39531.
* Primary alcohol <=> Aldehyde. Primary alcohol + NAD+ <=> Aldehyde + NADH + H+ (R00623, EC 1.1.1.1). Catalysed by alcohol dehydrogenase: STMMW_40091; S-(hydroxymethyl)glutathione dehydrogenase / alcohol dehydrogenase: STMMW_16221; acetaldehyde dehydrogenase / alcohol dehydrogenase: STMMW_17441; alcohol dehydrogenase, propanol-preferring: STMMW_15621.

## Modules complete in this genome
* beta-Oxidation, acyl-CoA synthesis (M00086)
* beta-Oxidation (M00087)
